One subsystem of Bifidobacterium stercoris ATCC 43183 (AlGepe/BioDataAnalysis), a genome-scale metabolic model of Bacteroides stercoris: 9 reactions and 8 genes.

reaction | equation | compartment | EC | gene rule | PMID
3,4-Dihydroxy-2-butanone-4-phosphate synthase | D-ribulose 5-phosphate(2-) → H+ + 3,4-dihydroxy-2-butanone 4-phosphate + Formate | cytosol | 4.1.99.12 | unknown gene and g.239977.CDS.1394 | -
ferroxidase | 4 H+ + O2 + 4 Fe2+ → 2 H2O + 4 Fe3+ | cytosol | 1.16.3.1 | g.239977.CDS.372 | -
flavin reductase (NAD) | H+ + NADH + Riboflavin → NAD+ + Reduced riboflavin | cytosol | 1.5.1.36, 1.5.1.41 | g.239977.CDS.1528 | -
GTP cyclohydrolase II | 3 H2O + GTP → 2 H+ + Diphosphate + Formate + 2,5-Diamino-6-hydroxy-4-(5-phosphoribosylamino)-pyrimidine | cytosol | 3.5.4.25 | g.239977.CDS.1394 | -
diaminohydroxyphosphoribosylaminopyrimidine deaminase | H2O + H+ + 2,5-Diamino-6-hydroxy-4-(5-phosphoribosylamino)-pyrimidine → Ammonium + 5-Amino-6-(5-phosphoribosylamino)uracil | cytosol | 3.5.4.26 | g.239977.CDS.1853 and g.239977.CDS.1853 | -
5-amino-6-(5-phosphoribosylamino)uracil reductase | H+ + NADPH + 5-Amino-6-(5-phosphoribosylamino)uracil → NADP+ + 5-Amino-6-(5-phosphoribitylamino)uracil | cytosol | 1.1.1.193 | g.239977.CDS.1853 or g.239977.CDS.1853 | -
GTP diphosphokinase | ATP + GTP → H+ + AMP + Guanosine 3-diphosphate 5-triphosphate | cytosol | 2.7.6.5 | g.239977.CDS.742 or g.239977.CDS.892 or g.239977.CDS.377 | -
riboflavin kinase | ATP + Riboflavin → H+ + ADP + FMN | cytosol | 2.7.1.26 | g.239977.CDS.1881 and g.239977.CDS.1881 | -
FMN adenylyltransferase | H+ + ATP + FMN → Diphosphate + FAD | cytosol | 2.7.7.2 | g.239977.CDS.1881 and g.239977.CDS.1881 | -

Genes: g.239977.CDS.1853, g.239977.CDS.1394, g.239977.CDS.372, g.239977.CDS.1528, g.239977.CDS.1881, g.239977.CDS.742, g.239977.CDS.892, g.239977.CDS.377

Subsystem: Vitamin B2 metabolism